One subsystem of Hyphomicrobium-nitrativorans (paromita98/RECONSTRUCTION-OF-GENOME-SCALE-METABOLIC-MODEL), a genome-scale metabolic model of Hyphomicrobium nitrativorans: 5 reactions.

reaction | equation | compartment | EC | gene rule | PMID
alpha-D-Glucose 1-phosphate 1,6-phosphomutase | Glucose-1-phosphate <-> D-glucose-6-phosphate | cytosol | 5.4.2.2, 2.7.5.1 | - | -
D-Ribose 1,5-phosphomutase | Ribose 1-phosphate <-> ribose-5-phosphate | cytosol | 5.4.2.2, 2.7.5.1 | - | -
alpha-D-Hexose 1-phosphate 1,6-phosphomutase | alpha-D-Hexose 1-phosphate <-> alpha-D-Hexose 6-phosphate | cytosol | 5.4.2.2, 2.7.5.1 | - | -
alpha-D-glucose 1,6-phosphomutase | Glucose-1-phosphate <-> beta-D-Glucose 6-phosphate | cytosol | 5.4.2.2, 2.7.5.1 | - | -
D-Ribose 1,5-phosphomutase | Ribose 1-phosphate <-> alpha-D-Ribose 5-phosphate | cytosol | 5.4.2.2, 2.7.5.1 | - | -

Subsystem: glycogen biosynthesis I (from ADP-D-Glucose)